One subsystem of PC (cumbof/muODE), a genome-scale metabolic model of an organism or community that the file does not name: 5 reactions and 2 genes.

reaction | equation | compartment | EC | gene rule | PMID
acetyl-CoA:L-serine O-acetyltransferase | Acetyl-CoA + L-Serine → CoA + O-Acetyl-L-serine | cytosol | 2.3.1.30 | CP102288_1_267 | -
O3-Acetyl-L-serine acetate-lyase (adding hydrogen sulfide) | O-Acetyl-L-serine + H2S2O3 ⇌ H+ + Acetate + S-sulfocysteine | cytosol | 2.5.1.47 | CP102288_1_1950 | -
Glutathione:protein-disulfide oxidoreductase | 2 GSH + Insulin ⇌ Oxidized glutathione + Insulin dithiol | cytosol | 1.8.4.2 | - | -
Glutathione:protein-disulfide oxidoreductase | Oxidized glutathione + Protein dithiol ⇌ 2 GSH + Protein disulfide | cytosol | 1.8.4.2 | - | -
glutaredoxin reductase | 2 GSH + glutaredoxin (oxidized) ⇌ Oxidized glutathione + glutaredoxin (reduced) | cytosol | 1.8.4.2 | - | -

Genes: CP102288_1_267, CP102288_1_1950

Subsystem: L-cysteine biosynthesis VII (from S-sulfo-L-cysteine)